Glycolysis/gluconeogenesis in Veillonella sp oral taxon 780 str F0422
Subsystem of AGORA2 Veillonella sp oral taxon 780 str F0422, a genome-scale metabolic model of Veillonella sp oral taxon 780 str F0422, version 2.01. It holds 18 reactions and 17 genes.

- Acetate + ATP + Coenzyme A → Acetyl-CoA + AMP + Diphosphate in the cytosol. Acetyl Coenzyme A Synthetase (EC 6.2.1.1), no gene assigned.
- D-Glycerate 2-phosphate ⇌ Water + Phosphoenolpyruvate in the cytosol. Enolase (EC 4.2.1.11), encoded by HMPREF9200_RS06960.
- ADP + proton + Phosphoenolpyruvate → ATP + Pyruvate in the cytosol. Pyruvate Kinase (EC 2.7.1.40), encoded by HMPREF9200_RS00765.
- L-lactate + Nicotinamide adenine dinucleotide ⇌ proton + Nicotinamide adenine dinucleotide - reduced + Pyruvate in the cytosol. L-Lactate Dehydrogenase (EC 1.1.1.27), encoded by HMPREF9200_RS01055.
- ATP + Water + Pyruvate → AMP + 2 proton + Phosphoenolpyruvate + hydrogenphosphate in the cytosol. phosphoenolpyruvate synthase (EC 2.7.9.2), encoded by HMPREF9200_RS07135 or HMPREF9200_RS03410.
- beta D-glucose ⇌ D-glucose in the cytosol. aldose 1-epimerase (glucose), reversible (EC 5.1.3.3), encoded by HMPREF9200_RS05350.
- dihydrolipoamide + Nicotinamide adenine dinucleotide → proton + lipoamide + Nicotinamide adenine dinucleotide - reduced in the cytosol. pyruvate dehydrogenase (dihydrolipoamide dehydrogenase) (EC 1.8.1.4), encoded by HMPREF9200_RS01910 or HMPREF9200_RS03820.
- ATP + D-Tagatose 6-phosphate → ADP + proton + D-Tagatose 1,6-biphosphate in the cytosol. Phosphofructokinase (EC 2.7.1.11), encoded by HMPREF9200_RS05565.
- D-Glycerate 2-phosphate ⇌ 3-Phospho-D-glycerate in the cytosol. Phosphoglycerate Mutase (EC 5.4.2.1, 5.4.2.11, 5.4.2.12), encoded by HMPREF9200_RS07480 or HMPREF9200_RS06955.
- 3-Phospho-D-glycerate + ATP ⇌ 3-Phospho-D-glyceroyl phosphate + ADP in the cytosol. Phosphoglycerate Kinase (EC 2.7.2.3), encoded by HMPREF9200_RS04080.
- Glyceraldehyde 3-phosphate + Nicotinamide adenine dinucleotide + hydrogenphosphate ⇌ 3-Phospho-D-glyceroyl phosphate + proton + Nicotinamide adenine dinucleotide - reduced in the cytosol. Glyceraldehyde-3-Phosphate Dehydrogenase (EC 1.2.1.12, 1.2.1.59), encoded by HMPREF9200_RS04075.
- D-Glucose 1-phosphate ⇌ D-Glucose 6-phosphate in the cytosol. Phosphoglucomutase (EC 5.4.2.2, 5.4.2.5, 5.4.2.8), encoded by HMPREF9200_RS02740.
- D-Glucose 6-phosphate ⇌ beta-D-glucose 6-phosphate in the cytosol. alpha-D-Glucose 6-phosphate ketol-isomerase (EC 5.3.1.9), encoded by HMPREF9200_RS01365.
- beta-D-glucose 6-phosphate ⇌ D-Fructose 6-phosphate in the cytosol. beta-D-Glucose 6-phosphate ketol-isomerase (EC 5.3.1.9), encoded by HMPREF9200_RS01365.
- ATP + D-Fructose 6-phosphate → ADP + D-Fructose 1,6-bisphosphate + proton in the cytosol. Phosphofructokinase (EC 2.7.1.11), encoded by HMPREF9200_RS05565.
- D-Fructose 1,6-bisphosphate ⇌ Dihydroxyacetone phosphate + Glyceraldehyde 3-phosphate in the cytosol. Fructose-Bisphosphate Aldolase (EC 4.1.2.13), encoded by HMPREF9200_RS07525.
- D-Fructose 1,6-bisphosphate + Water → D-Fructose 6-phosphate + hydrogenphosphate in the cytosol. Fructose-Bisphosphatase (EC 3.1.3.11), encoded by HMPREF9200_RS05380.
- D-Glucose 6-phosphate ⇌ D-Fructose 6-phosphate in the cytosol. Glucose-6-Phosphate Isomerase (EC 5.3.1.9), encoded by HMPREF9200_RS01365.